superpathway of indole-3-acetate conjugate biosynthesis in an organism or community that the file does not name
Subsystem of Model Exported from COBRA Toolbox (duartetorreserick/Genome-scale_metabolic_reconstruction), a genome-scale metabolic model of an organism or community that the file does not name. It holds 3 reactions and 5 genes.
The model file names no subsystems; reactions are grouped by the subsystem or pathway that their identifiers have in BiGG, VMH, KEGG or MetaCyc, so a group may be only a fragment of its pathway.

reaction | equation | compartment | EC | gene rule | PMID
RXN-2945 | ATP + (indol-3-yl)acetate + L-leucine => H+ + AMP + (indol-3-yl)acetyl-L-leucine + diphosphate | cytosol | 6.3.-.- | - | -
RXN-2944 | ATP + (indol-3-yl)acetate + L-alanine => H+ + AMP + diphosphate + (indol-3-yl)acetyl-L-alanine | cytosol | 6.3.-.- | G_PHVUL.005G111000 [PHVUL.005G111000] or G_PHVUL.005G089200 [PHVUL.005G089200] or G_PHVUL.011G153400 [PHVUL.011G153400] or G_PHVUL.011G108500 [PHVUL.011G108500] or G_PHVUL.007G106600 [PHVUL.007G106600] | -
RXN-9083 | ATP + (indol-3-yl)acetate + L-valine => H+ + AMP + diphosphate + IAA-Val | cytosol | - | - | -